# Isoleucine Biosynthesis (SMP0398889)

Organism: Fusobacterium periodonticum 2_1_31
Category: Metabolite Pathway / Metabolic
Propagated by homology from SMP0000838

## Summary
Isoleucine biosynthesis begins with L-threonine from the threonine biosynthesis pathway. L-threonine interacts with threonine dehydratase biosynthetic releasing water, a hydrogen ion and (2Z)-2-aminobut-2-enoate. The latter is isomerized into a 2-iminobutanoate which interacts with water and a hydrogen ion spontaneously, resulting in the release of ammonium and 2-ketobutyric acid. 2-ketobutyric acid reacts with pyruvic acid and hydrogen ions through an acetohydroxybutanoate synthase / acetolactate synthase 2 resulting in carbon dioxide and (S)-2-Aceto-2-hydroxybutanoic acid. (S)-2-Aceto-2-hydroxybutanoic acid is reduced by an NADPH driven acetohydroxy acid isomeroreductase releasing NADP and acetohydroxy acid isomeroreductase. The latter compound is dehydrated by a dihydroxy acid dehydratase resulting in 3-methyl-2-oxovaleric acid. This compound reacts in a reversible reaction with L-glutamic acid through a Branched-chain-amino-acid aminotransferase resulting in oxoglutaric acid and L-isoleucine. L-isoleucine can also be transported into the cytoplasm through two different methods: a branched chain amino acid ABC transporter or a branched chain amino acid transporter BrnQy.